Pathway: Carbapenem biosynthesis - Bacillus sp. V3
KEGG pathway bacv00332
Organism: Bacillus sp. V3 (Prokaryotes > Bacteria > Bacilli > Bacillus)
The steps and any description are KEGG's general ones. This genome's genes are matched to them by orthology.
Only part of this genome's gene assignments is listed here.
Class: Metabolism > Biosynthesis of other secondary metabolites

Carbapenems are broad-spectrum beta-lactam antibiotics, which are often considered as the antibiotics of last resort. A naturally occurring carbapenem, thienamycin, was first discovered in Streptomyces cattleya. This diagram shows how a simple carbapenem, carbapenem-3-carboxylate, is synthesized from malonyl-CoA and pyrroline-5-carboxylate. For structurally complex carbapenems, such as thienamycin, olivanic acid, epi-thienamycin and carbapenems of the OA-6129 group, uncertainty remains about the mechanism and timing for the inversion of the C-5 carbapenam bridgehead, the desaturation of the C-2/C-3 bond and the attachment of the C-2 and C-6 side chains.

Reactions
* L-Glutamate => L-Glutamyl 5-phosphate. ATP + L-Glutamate <=> ADP + L-Glutamyl 5-phosphate (R00239, EC 2.7.2.11). Catalysed by glutamate 5-kinase: proB (I7V34_07530).
